# Degradation of aromatic compounds - Methanothermobacter wolfeii
KEGG pathway mwo01220
Organism: Methanothermobacter wolfeii (Prokaryotes > Archaea > Methanobacteriota > Methanothermobacter)
The steps and any description are KEGG's general ones. This genome's genes are matched to them by orthology.
Class: Pathway map

[Reactions]
- 2-Hydroxymuconate <=> gamma-Oxalocrotonate (R03966, EC 5.3.2.6). Catalysed by 4-oxalocrotonate tautomerase: pptA (MWSIV6_0152).
- 2-Hydroxy-5-methyl-cis,cis-muconate <=> 2-Oxo-5-methyl-cis-muconate (R05389, EC 5.3.2.6). Catalysed by 4-oxalocrotonate tautomerase: pptA.
- 2-Carboxy-2,5-dihydro-5-oxofuran-2-acetate => 2-Oxo-2,3-dihydrofuran-5-acetate. 2-Carboxy-2,5-dihydro-5-oxofuran-2-acetate <=> 2-Oxo-2,3-dihydrofuran-5-acetate + CO2 (R03470, EC 4.1.1.44). Catalysed by 4-carboxymuconolactone decarboxylase: pcaC (MWSIV6_0646).
- Phenol => 4-Hydroxybenzoate. 4-Hydroxybenzoate <=> Phenol + CO2 (R01238, EC 4.1.1.61). Catalysed by flavin prenyltransferase: ubiX (MWSIV6_0562).
